One subsystem of AGORA2 Salmonella enterica subsp enterica serovar Agona str 13 E 05, a genome-scale metabolic model of Salmonella enterica subsp enterica serovar Agona str 13 E 05, version 2.01: 131 reactions and 11 genes.

- 2-methylpropionyl-ACP,isobutyryl-ACP + H+ + Malonyl-[acyl-carrier protein] => 4-methyl-3-oxo-pentanoyl-ACP + acyl carrier protein + CO2 in the cytosol. 2-methylpropionyl-ACPmalonyl-[acyl-carrier-protein] C-acyltransferase (decarboxylating) (EC 2.3.1.41), encoded by SA13_RS22930 and SA13_RS22910.
- 4-methyl-3-oxo-pentanoyl-ACP + H+ + NADPH <=> 4-methyl-3-hydroxy-pentanoyl-ACP + NADP+ in the cytosol. 4-methyl-3-oxo-pentanoyl-ACPNADP+ oxidoreductase (EC 1.1.1.100), encoded by SA13_RS22920.
- 3-methylbutanoyl-ACP,isovaleryl-ACP + H+ + Malonyl-[acyl-carrier protein] => 5-methyl-3-oxo-hexanoyl-ACP + acyl carrier protein + CO2 in the cytosol. 3-methylbutanoyl-ACPmalonyl-[acyl-carrier-protein] C-acyltransferase (decarboxylating) (EC 2.3.1.41), encoded by SA13_RS22910 and SA13_RS22930.
- 5-methyl-3-oxo-hexanoyl-ACP + H+ + NADPH <=> 5-methyl-3-hydroxy-hexanoyl-ACP + NADP+ in the cytosol. 5-methyl-3-oxo-hexanoyl-ACPNADP+ oxidoreductase (EC 1.1.1.100), encoded by SA13_RS22920.
- 5-methyl-3-hydroxy-hexanoyl-ACP => 5-methyl-trans-hex-2-enoyl-ACP + H2O in the cytosol. 5-methyl-3-hydroxy-hexanoyl-ACP hydro-lyase (EC 4.2.1.59), no gene assigned.
- 5-methyl-trans-hex-2-enoyl-ACP + H+ + NADH => 5-methyl-hexanoyl-ACP + NAD+ in the cytosol. 5-methyl-trans-hex-2-enoyl-ACPNAD+ oxidoreductase (A-specific) (EC 1.3.1.9), encoded by SA13_RS20405.
- 5-methyl-hexanoyl-ACP + H+ + Malonyl-[acyl-carrier protein] => 7-methyl-3-oxo-octanoyl-ACP + acyl carrier protein + CO2 in the cytosol. 5-methyl-hexanoyl-ACPmalonyl-[acyl-carrier-protein] C-acyltransferase (decarboxylating) (EC 2.3.1.41), encoded by SA13_RS22910 and SA13_RS22930.
- 7-methyl-3-oxo-octanoyl-ACP + H+ + NADPH <=> 7-methyl-3-hydroxy-octanoyl-ACP + NADP+ in the cytosol. 7-methyl-3-oxo-octanoyl-ACPNADP+ oxidoreductase (EC 1.1.1.100), encoded by SA13_RS22920.
- 7-methyl-3-hydroxy-octanoyl-ACP => 7-methyl-trans-oct-2-enoyl-ACP + H2O in the cytosol. 7-methyl-3-hydroxy-octanoyl-ACP hydro-lyase (EC 4.2.1.59), no gene assigned.
- 7-methyl-trans-oct-2-enoyl-ACP + H+ + NADH => 7-methyl-octanoyl-ACP + NAD+ in the cytosol. 7-methyl-trans-oct-2-enoyl-ACPNAD+ oxidoreductase (A-specific) (EC 1.3.1.9), encoded by SA13_RS20405.
- 7-methyl-octanoyl-ACP + H+ + Malonyl-[acyl-carrier protein] => 9-methyl-3-oxo-decanoyl-ACP + acyl carrier protein + CO2 in the cytosol. 7-methyl-octanoyl-ACPmalonyl-[acyl-carrier-protein] C-acyltransferase (decarboxylating) (EC 2.3.1.41), encoded by SA13_RS22910 and SA13_RS22930.
- 9-methyl-3-oxo-decanoyl-ACP + H+ + NADPH <=> 9-methyl-3-hydroxy-decanoyl-ACP + NADP+ in the cytosol. 9-methyl-3-oxo-decanoyl-ACPNADP+ oxidoreductase (EC 1.1.1.100), encoded by SA13_RS22920.
- 9-methyl-3-hydroxy-decanoyl-ACP => 9-methyl-trans-dec-2-enoyl-ACP + H2O in the cytosol. 9-methyl-3-hydroxy-decanoyl-ACP hydro-lyase (EC 4.2.1.59), no gene assigned.
- 9-methyl-trans-dec-2-enoyl-ACP + H+ + NADH => 9-methyl-decanoyl-ACP + NAD+ in the cytosol. 9-methyl-trans-dec-2-enoyl-ACPNAD+ oxidoreductase (A-specific) (EC 1.3.1.9), encoded by SA13_RS20405.
- 9-methyl-decanoyl-ACP + H+ + Malonyl-[acyl-carrier protein] => 11-methyl-3-oxo-dodecanoyl-ACP + acyl carrier protein + CO2 in the cytosol. 9-methyl-decanoyl-ACPmalonyl-[acyl-carrier-protein] C-acyltransferase (decarboxylating) (EC 2.3.1.41), encoded by SA13_RS22930 and SA13_RS22910.
- 11-methyl-3-oxo-dodecanoyl-ACP + H+ + NADPH <=> 11-methyl-3-hydroxy-dodecanoyl-ACP + NADP+ in the cytosol. 11-methyl-3-oxo-dodecanoyl-ACPNADP+ oxidoreductase (EC 1.1.1.100), encoded by SA13_RS22920.
- 11-methyl-3-hydroxy-dodecanoyl-ACP => 11-methyl-trans-dodec-2-enoyl-ACP + H2O in the cytosol. 11-methyl-3-hydroxy-dodecanoyl-ACP hydro-lyase (EC 4.2.1.59), no gene assigned.
- 11-methyl-trans-dodec-2-enoyl-ACP + H+ + NADH => 11-methyl-dodecanoyl-ACP + NAD+ in the cytosol. 11-methyl-trans-dodec-2-enoyl-ACPNAD+ oxidoreductase (A-specific) (EC 1.3.1.9), encoded by SA13_RS20405.
- 11-methyl-dodecanoyl-ACP + H+ + Malonyl-[acyl-carrier protein] => 13-methyl-3-oxo-tetra-decanoyl-ACP + acyl carrier protein + CO2 in the cytosol. 11-methyl-dodecanoyl-ACPmalonyl-[acyl-carrier-protein] C-acyltransferase (decarboxylating) (EC 2.3.1.41), encoded by SA13_RS22910 and SA13_RS22930.
- 13-methyl-3-oxo-tetra-decanoyl-ACP + H+ + NADPH <=> 13-methyl-3-hydroxy-tetra-decanoyl-ACP + NADP+ in the cytosol. 13-methyl-3-oxo-tetra-decanoyl-ACPNADP+ oxidoreductase (EC 1.1.1.100), encoded by SA13_RS22920.
- 13-methyl-3-hydroxy-tetra-decanoyl-ACP => 13-methyl-trans-tetra-dec-2-enoyl-ACP + H2O in the cytosol. 13-methyl-3-hydroxy-tetra-decanoyl-ACP hydro-lyase (EC 4.2.1.59), no gene assigned.
- 13-methyl-trans-tetra-dec-2-enoyl-ACP + H+ + NADH => 13-methyl-tetra-decanoyl-ACP + NAD+ in the cytosol. 13-methyl-trans-tetra-dec-2-enoyl-ACPNAD+ oxidoreductase (A-specific) (EC 1.3.1.9), encoded by SA13_RS20405.
- 13-methyl-tetra-decanoyl-ACP + H+ + Malonyl-[acyl-carrier protein] => 15-methyl-3-oxo-hexa-decanoyl-ACP + acyl carrier protein + CO2 in the cytosol. 13-methyl-tetra-decanoyl-ACPmalonyl-[acyl-carrier-protein] C-acyltransferase (decarboxylating) (EC 2.3.1.41), encoded by SA13_RS22910 and SA13_RS22930.
- 15-methyl-3-oxo-hexa-decanoyl-ACP + H+ + NADPH <=> 15-methyl-3-hydroxy-hexa-decanoyl-ACP + NADP+ in the cytosol. 15-methyl-3-oxo-hexa-decanoyl-ACPNADP+ oxidoreductase (EC 1.1.1.100), encoded by SA13_RS22920.
- 15-methyl-3-hydroxy-hexa-decanoyl-ACP => 15-methyl-trans-hexa-dec-2-enoyl-ACP + H2O in the cytosol. 15-methyl-3-hydroxy-hexa-decanoyl-ACP hydro-lyase (EC 4.2.1.59), no gene assigned.
- 15-methyl-trans-hexa-dec-2-enoyl-ACP + H+ + NADH => 15-methyl-hexa-decanoyl-ACP + NAD+ in the cytosol. 15-methyl-trans-hexa-dec-2-enoyl-ACPNAD+ oxidoreductase (A-specific) (EC 1.3.1.9), encoded by SA13_RS20405.
- 2-methylbutanoyl-ACP,2-methylbutyryl-ACP + H+ + Malonyl-[acyl-carrier protein] => 4-methyl-3-oxo-hexanoyl-ACP + acyl carrier protein + CO2 in the cytosol. 4-methyl-3-oxo-hexanoyl-ACPmalonyl-[acyl-carrier-protein] C-acyltransferase (decarboxylating) (EC 2.3.1.41), encoded by SA13_RS22910 and SA13_RS22930.
- 4-methyl-3-oxo-hexanoyl-ACP + H+ + NADPH <=> 4-methyl-3-hydroxy-hexanoyl-ACP + NADP+ in the cytosol. 4-methyl-3-oxo-hexanoyl-ACPNADP+ oxidoreductase (EC 1.1.1.100), encoded by SA13_RS22920.
- 4-methyl-3-hydroxy-hexanoyl-ACP => 4-methyl-trans-hex-2-enoyl-ACP + H2O in the cytosol. 4-methyl-3-hydroxy-hexanoyl-ACP hydro-lyase (EC 4.2.1.59), no gene assigned.
- 4-methyl-trans-hex-2-enoyl-ACP + H+ + NADH => 4-methyl-hexanoyl-ACP + NAD+ in the cytosol. 4-methyl-trans-hex-2-enoyl-ACPNAD+ oxidoreductase (A-specific) (EC 1.3.1.9), encoded by SA13_RS20405.
- 4-methyl-hexanoyl-ACP + H+ + Malonyl-[acyl-carrier protein] => 6-methyl-3-oxo-octanoyl-ACP + acyl carrier protein + CO2 in the cytosol. 4-methyl-hexanoyl-ACPmalonyl-[acyl-carrier-protein] C-acyltransferase (decarboxylating) (EC 2.3.1.41), encoded by SA13_RS22910 and SA13_RS22930.
- 6-methyl-3-oxo-octanoyl-ACP + H+ + NADPH <=> 6-methyl-3-hydroxy-octanoyl-ACP + NADP+ in the cytosol. 6-methyl-3-oxo-octanoyl-ACPNADP+ oxidoreductase (EC 1.1.1.100), encoded by SA13_RS22920.
- 6-methyl-3-hydroxy-octanoyl-ACP => 6-methyl-trans-oct-2-enoyl-ACP + H2O in the cytosol. 6-methyl-3-hydroxy-octanoyl-ACP hydro-lyase (EC 4.2.1.59), no gene assigned.
- 6-methyl-trans-oct-2-enoyl-ACP + H+ + NADH => 6-methyl-octanoyl-ACP + NAD+ in the cytosol. 6-methyl-trans-oct-2-enoyl-ACPNAD+ oxidoreductase (A-specific) (EC 1.3.1.9), encoded by SA13_RS20405.
- 6-methyl-octanoyl-ACP + H+ + Malonyl-[acyl-carrier protein] => 8-methyl-3-oxo-decanoyl-ACP + acyl carrier protein + CO2 in the cytosol. 6-methyl-octanoyl-ACPmalonyl-[acyl-carrier-protein] C-acyltransferase (decarboxylating) (EC 2.3.1.41), encoded by SA13_RS22930 and SA13_RS22910.
- 8-methyl-3-oxo-decanoyl-ACP + H+ + NADPH <=> 8-methyl-3-hydroxy-decanoyl-ACP + NADP+ in the cytosol. 8-methyl-3-oxo-decanoyl-ACPNADP+ oxidoreductase (EC 1.1.1.100), encoded by SA13_RS22920.
- 8-methyl-3-hydroxy-decanoyl-ACP => 8-methyl-trans-dec-2-enoyl-ACP + H2O in the cytosol. 8-methyl-3-hydroxy-decanoyl-ACP hydro-lyase (EC 4.2.1.59), no gene assigned.
- 8-methyl-trans-dec-2-enoyl-ACP + H+ + NADH => 8-methyl-decanoyl-ACP + NAD+ in the cytosol. 8-methyl-trans-dec-2-enoyl-ACPNAD+ oxidoreductase (A-specific) (EC 1.3.1.9), encoded by SA13_RS20405.
- 8-methyl-decanoyl-ACP + H+ + Malonyl-[acyl-carrier protein] => 10-methyl-3-oxo-dodecanoyl-ACP + acyl carrier protein + CO2 in the cytosol. 8-methyl-decanoyl-ACPmalonyl-[acyl-carrier-protein] C-acyltransferase (decarboxylating) (EC 2.3.1.41), encoded by SA13_RS22910 and SA13_RS22930.
- 10-methyl-3-oxo-dodecanoyl-ACP + H+ + NADPH <=> 10-methyl-3-hydroxy-dodecanoyl-ACP + NADP+ in the cytosol. 10-methyl-3-oxo-dodecanoyl-ACPNADP+ oxidoreductase (EC 1.1.1.100), encoded by SA13_RS22920.
- 10-methyl-3-hydroxy-dodecanoyl-ACP => 10-methyl-trans-dodec-2-enoyl-ACP + H2O in the cytosol. 10-methyl-3-hydroxy-dodecanoyl-ACP hydro-lyase (EC 4.2.1.59), no gene assigned.
- 10-methyl-trans-dodec-2-enoyl-ACP + H+ + NADH => 10-methyl-dodecanoyl-ACP + NAD+ in the cytosol. 10-methyl-trans-dodec-2-enoyl-ACPNAD+ oxidoreductase (A-specific) (EC 1.3.1.9), encoded by SA13_RS20405.
- 10-methyl-dodecanoyl-ACP + H+ + Malonyl-[acyl-carrier protein] => 12-methyl-3-oxo-tetra-decanoyl-ACP + acyl carrier protein + CO2 in the cytosol. 10-methyl-dodecanoyl-ACPmalonyl-[acyl-carrier-protein] C-acyltransferase (decarboxylating) (EC 2.3.1.41), encoded by SA13_RS22930 and SA13_RS22910.
- 12-methyl-3-oxo-tetra-decanoyl-ACP + H+ + NADPH <=> 12-methyl-3-hydroxy-tetra-decanoyl-ACP + NADP+ in the cytosol. 12-methyl-3-oxo-tetra-decanoyl-ACPNADP+ oxidoreductase (EC 1.1.1.100), encoded by SA13_RS22920.
- 12-methyl-3-hydroxy-tetra-decanoyl-ACP => 12-methyl-trans-tetra-dec-2-enoyl-ACP + H2O in the cytosol. 12-methyl-3-hydroxy-tetra-decanoyl-ACP hydro-lyase (EC 4.2.1.59), no gene assigned.
- 12-methyl-trans-tetra-dec-2-enoyl-ACP + H+ + NADH => 12-methyl-tetra-decanoyl-ACP + NAD+ in the cytosol. 12-methyl-trans-tetra-dec-2-enoyl-ACPNAD+ oxidoreductase (A-specific) (EC 1.3.1.9), encoded by SA13_RS20405.
- 12-methyl-tetra-decanoyl-ACP + H+ + Malonyl-[acyl-carrier protein] => 14-methyl-3-oxo-hexa-decanoyl-ACP + acyl carrier protein + CO2 in the cytosol. 12-methyl-tetra-decanoyl-ACPmalonyl-[acyl-carrier-protein] C-acyltransferase (decarboxylating) (EC 2.3.1.41), encoded by SA13_RS22910 and SA13_RS22930.
- 14-methyl-3-oxo-hexa-decanoyl-ACP + H+ + NADPH <=> 14-methyl-3-hydroxy-hexa-decanoyl-ACP + NADP+ in the cytosol. 14-methyl-3-oxo-hexa-decanoyl-ACPNADP+ oxidoreductase (EC 1.1.1.100), encoded by SA13_RS22920.
- 14-methyl-3-hydroxy-hexa-decanoyl-ACP => 14-methyl-trans-hexa-dec-2-enoyl-ACP + H2O in the cytosol. 14-methyl-3-hydroxy-hexa-decanoyl-ACP hydro-lyase (EC 4.2.1.59), no gene assigned.
- 14-methyl-trans-hexa-dec-2-enoyl-ACP + H+ + NADH => 14-methyl-hexa-decanoyl-ACP + NAD+ in the cytosol. 14-methyl-trans-hexa-dec-2-enoyl-ACPNAD+ oxidoreductase (A-specific) (EC 1.3.1.9), encoded by SA13_RS20405.
- 10-methyl-trans-undec-2-enoyl-ACP + H+ + NADH => 10-methyl-undecanoyl-ACP + NAD+ in the cytosol. 10-methyl-trans-undec-2-enoyl-ACPNAD+ oxidoreductase (A-specific) (EC 1.3.1.9), encoded by SA13_RS20405.
- 10-methyl-undecanoyl-ACP + H+ + Malonyl-[acyl-carrier protein] => 12-methyl-3-oxo-tridecanoyl-ACP + acyl carrier protein + CO2 in the cytosol. 10-methyl-undecanoyl-ACPmalonyl-[acyl-carrier-protein] C-acyltransferase (decarboxylating) (EC 2.3.1.41), encoded by SA13_RS22930 and SA13_RS22910.
- 12-methyl-3-oxo-tridecanoyl-ACP + H+ + NADPH <=> 12-methyl-3-hydroxy-tridecanoyl-ACP + NADP+ in the cytosol. 12-methyl-3-oxo-tridecanoyl-ACPNADP+ oxidoreductase (EC 1.1.1.100), encoded by SA13_RS22920.
- 12-methyl-trans-tridec-2-enoyl-ACP + H+ + NADH => 12-methyl-tridecanoyl-ACP + NAD+ in the cytosol. 12-methyl-trans-tridec-2-enoyl-ACPNAD+ oxidoreductase (A-specific) (EC 1.3.1.9), encoded by SA13_RS20405.
- 12-methyl-tridecanoyl-ACP + H+ + Malonyl-[acyl-carrier protein] => 14-methyl-3-oxo-pentadecanoyl-ACP + acyl carrier protein + CO2 in the cytosol. 12-methyl-tridecanoyl-ACPmalonyl-[acyl-carrier-protein] C-acyltransferase (decarboxylating) (EC 2.3.1.41), encoded by SA13_RS22910 and SA13_RS22930.
- 14-methyl-3-oxo-pentadecanoyl-ACP + H+ + NADPH <=> 14-methyl-3-hydroxy-pentadecanoyl-ACP + NADP+ in the cytosol. 14-methyl-3-oxo-pentadecanoyl-ACPNADP+ oxidoreductase (EC 1.1.1.100), encoded by SA13_RS22920.
- 14-methyl-trans-pentadec-2-enoyl-ACP + H+ + NADH => 14-methyl-pentadecanoyl-ACP + NAD+ in the cytosol. 14-methyl-trans-pentadec-2-enoyl-ACPNAD+ oxidoreductase (A-specific) (EC 1.3.1.9), encoded by SA13_RS20405.
- 4-methyl-trans-pent-2-enoyl-ACP + H+ + NADH => 4-methyl-pentanoyl-ACP + NAD+ in the cytosol. 4-methyl-trans-pent-2-enoyl-ACPNAD+ oxidoreductase (A-specific) (EC 1.3.1.9), encoded by SA13_RS20405.
- 4-methyl-pentanoyl-ACP + H+ + Malonyl-[acyl-carrier protein] => 6-methyl-3-oxo-heptanoyl-ACP + acyl carrier protein + CO2 in the cytosol. 4-methyl-pentanoyl-ACPmalonyl-[acyl-carrier-protein] C-acyltransferase (decarboxylating) (EC 2.3.1.41), encoded by SA13_RS22910 and SA13_RS22930.
- 6-methyl-3-oxo-heptanoyl-ACP + H+ + NADPH <=> 6-methyl-3-hydroxy-heptanoyl-ACP + NADP+ in the cytosol. 6-methyl-3-oxo-heptanoyl-ACPNADP+ oxidoreductase (EC 1.1.1.100), encoded by SA13_RS22920.
- 6-methyl-trans-hept-2-enoyl-ACP + H+ + NADH => 6-methyl-heptanoyl-ACP + NAD+ in the cytosol. 6-methyl-trans-hept-2-enoyl-ACPNAD+ oxidoreductase (A-specific) (EC 1.3.1.9), encoded by SA13_RS20405.
- 6-methyl-heptanoyl-ACP + H+ + Malonyl-[acyl-carrier protein] => 8-methyl-3-oxo-nonanoyl-ACP + acyl carrier protein + CO2 in the cytosol. 6-methyl-heptanoyl-ACPmalonyl-[acyl-carrier-protein] C-acyltransferase (decarboxylating) (EC 2.3.1.41), encoded by SA13_RS22930 and SA13_RS22910.
- 8-methyl-3-oxo-nonanoyl-ACP + H+ + NADPH <=> 8-methyl-3-hydroxy-nonanoyl-ACP + NADP+ in the cytosol. 8-methyl-3-oxo-nonanoyl-ACPNADP+ oxidoreductase (EC 1.1.1.100), encoded by SA13_RS22920.
- 8-methyl-trans-non-2-enoyl-ACP + H+ + NADH => 8-methyl-nonanoyl-ACP + NAD+ in the cytosol. 8-methyl-trans-non-2-enoyl-ACPNAD+ oxidoreductase (A-specific) (EC 1.3.1.9), encoded by SA13_RS20405.
- 8-methyl-nonanoyl-ACP + H+ + Malonyl-[acyl-carrier protein] => 10-methyl-3-oxo-undecanoyl-ACP + acyl carrier protein + CO2 in the cytosol. 8-methyl-nonanoyl-ACPmalonyl-[acyl-carrier-protein] C-acyltransferase (decarboxylating) (EC 2.3.1.41), encoded by SA13_RS22930 and SA13_RS22910.
- 10-methyl-3-oxo-undecanoyl-ACP + H+ + NADPH <=> 10-methyl-3-hydroxy-undecanoyl-ACP + NADP+ in the cytosol. 10-methyl-3-oxo-undecanoyl-ACPNADP+ oxidoreductase (EC 1.1.1.100), encoded by SA13_RS22920.
- 2-Methylprop-2-enoyl-CoA + H2O => (S)-3-Hydroxyisobutyryl-CoA in the cytosol. 3-hydroxyacyl-CoA dehydratase (3-hydroxyisobutyryl-CoA) (EC 4.2.1.17), encoded by SA13_RS26045 or SA13_RS07705.
- 2-methylcrotonoyl-CoA(4-) + H2O <=> (2S,3S)-3-hydroxy-2-methylbutanoyl-CoA(4-) in the cytosol. 2-Methylprop-2-enoyl-CoA (2-Methylbut-2-enoyl-CoA) (EC 4.2.1.17), encoded by SA13_RS07705 or SA13_RS26045.
- (2S,3S)-3-hydroxy-2-methylbutanoyl-CoA(4-) + NAD+ <=> 2-methylacetoacetyl-CoA(4-) + H+ + NADH in the cytosol. 3-hydroxyacyl-CoA dehydrogenase (2-Methylacetoacetyl-CoA) (EC 1.1.1.35), encoded by ((SA13_RS26045 or SA13_RS07705) and unknown gene) or (SA13_RS07705 or SA13_RS26045).
- ATP + CoA + tetradecanoate (n-C14:0) => AMP + Diphosphate + Tetradecanoyl-CoA (n-C14:0CoA) in the cytosol. Fatty-Acid- Coenzyme A Ligase (Tetradecanoate) (EC 6.2.1.3), encoded by SA13_RS16870 or WP_001532413.1.
- ATP + CoA + Hexadecanoate (n-C16:0) => AMP + Palmitoyl-CoA (n-C16:0CoA) + Diphosphate in the cytosol. C160 Fatty Acid Activation (EC 6.2.1.3), encoded by SA13_RS16870 or WP_001532413.1.
- ATP + CoA + Hexadecenoate (n-C16:1) <=> AMP + Hexadecenoyl-CoA (n-C16:1CoA) + Diphosphate in the cytosol. Fatty-Acid- Coenzyme A Ligase (Hexadecenoate), encoded by SA13_RS16870 or WP_001532413.1.
- ATP + CoA + octadecanoate (n-C18:0) => AMP + Diphosphate + Stearoyl-CoA (n-C18:0CoA) in the cytosol. C180 Fatty Acid Activation (EC 6.2.1.3), encoded by SA13_RS16870 or WP_001532413.1.
- ATP + CoA + octadecenoate (n-C18:1) => AMP + Octadecenoyl-CoA (n-C18:1CoA) + Diphosphate in the cytosol. C181 Fatty Acid Activation (EC 6.2.1.3), encoded by SA13_RS16870 or WP_001532413.1.
- ATP + CoA + Fatty acid (Anteiso-C15:0) <=> fa4coa,Anteiso-C15:0 CoA Anteisopentadecanoyl-CoA + AMP + Diphosphate in the cytosol. fatty-acid--CoA ligase (ANTEISO15) (EC 6.2.1.3), encoded by WP_001532413.1 or SA13_RS16870.
- ATP + CoA + Fatty acid (Anteiso-C17:0) <=> fa12coa,Anteiso-C17:0 CoA Anteisoheptadecanoyl-CoA + AMP + Diphosphate in the cytosol. fatty-acid--CoA ligase (ANTEISO17) (EC 6.2.1.3), encoded by SA13_RS16870 or WP_001532413.1.
- ATP + CoA + Fatty acid (Iso-C14:0) <=> AMP + fa1coa,Iso-C14:0 CoA Isotetradecanoyl-CoA + Diphosphate in the cytosol. fatty-acid--CoA ligase (ISO14) (EC 6.2.1.3), encoded by WP_001532413.1 or SA13_RS16870.
- ATP + CoA + Fatty acid (Iso-C15:0) <=> AMP + fa3coa,Iso-C15:0 CoA Isopentadecanoyl-CoA + Diphosphate in the cytosol. fatty-acid--CoA ligase (ISO15) (EC 6.2.1.3), encoded by SA13_RS16870 or WP_001532413.1.
- ATP + CoA + Fatty acid (iso-C16:0) <=> AMP + fa6coa,Iso-C16:0 CoA Isohexadecanoyl-CoA + Diphosphate in the cytosol. fatty-acid--CoA ligase (ISO16) (EC 6.2.1.3), encoded by WP_001532413.1 or SA13_RS16870.
- ATP + CoA + Fatty acid (Iso-C17:0) <=> AMP + fa11coa, Iso-C17:0 CoA Isoheptadecanoyl-CoA + Diphosphate in the cytosol. fatty-acid--CoA ligase (ISO17) (EC 6.2.1.3), encoded by SA13_RS16870 or WP_001532413.1.
- Acetoacetyl-CoA + H+ + NADH <=> (S)-3-hydroxybutanoyl-CoA(4-) + NAD+ in the cytosol. 3-hydroxyacyl-CoA dehydrogenase (acetoacetyl-CoA) (EC 1.1.1.35), encoded by (unknown gene and (SA13_RS26045 or SA13_RS07705)) or (SA13_RS07705 or SA13_RS26045).
- (S)-3-hydroxybutanoyl-CoA(4-) <=> crotonoyl-CoA(4-) + H2O in the cytosol. 3-hydroxyacyl-CoA dehydratase (3-hydroxybutanoyl-CoA) (EC 4.2.1.17), encoded by SA13_RS26045 or SA13_RS07705.
- 3-Oxohexanoyl-CoA + H+ + NADH <=> (S)-3-Hydroxyhexanoyl-CoA + NAD+ in the cytosol. 3-hydroxyacyl-CoA dehydrogenase (3-oxohexanoyl-CoA) (EC 1.1.1.35), encoded by ((SA13_RS26045 or SA13_RS07705) and unknown gene) or (SA13_RS26045 or SA13_RS07705).
- 3-Oxooctanoyl-CoA + H+ + NADH <=> (S)-3-Hydroxyoctanoyl-CoA + NAD+ in the cytosol. 3-hydroxyacyl-CoA dehydrogenase (3-oxooctanoyl-CoA) (EC 1.1.1.35), encoded by ((SA13_RS07705 or SA13_RS26045) and unknown gene) or (SA13_RS07705 or SA13_RS26045).
- (S)-3-Hydroxyoctanoyl-CoA <=> H2O + trans-Oct-2-enoyl-CoA in the cytosol. 3-hydroxyacyl-CoA dehydratase (3-hydroxyoctanoyl-CoA) (EC 4.2.1.17), encoded by SA13_RS26045 or SA13_RS07705.
- 3-Oxodecanoyl-CoA + H+ + NADH <=> (S)-3-Hydroxydecanoyl-CoA + NAD+ in the cytosol. 3-hydroxyacyl-CoA dehydrogenase (3-oxodecanoyl-CoA) (EC 1.1.1.35), encoded by (unknown gene and (SA13_RS07705 or SA13_RS26045)) or (SA13_RS07705 or SA13_RS26045).
- (S)-3-Hydroxydecanoyl-CoA <=> trans-Dec-2-enoyl-CoA + H2O in the cytosol. 3-hydroxyacyl-CoA dehydratase (3-hydroxydecanoyl-CoA) (EC 4.2.1.17), encoded by SA13_RS07705 or SA13_RS26045.
- 3-Oxododecanoyl-CoA + H+ + NADH <=> (S)-3-Hydroxydodecanoyl-CoA + NAD+ in the cytosol. 3-hydroxyacyl-CoA dehydrogenase (3-oxododecanoyl-CoA) (EC 1.1.1.35), encoded by (unknown gene and (SA13_RS07705 or SA13_RS26045)) or (SA13_RS26045 or SA13_RS07705).
- (S)-3-Hydroxydodecanoyl-CoA <=> trans-Dodec-2-enoyl-CoA + H2O in the cytosol. 3-hydroxyacyl-CoA dehydratase (3-hydroxydodecanoyl-CoA) (EC 4.2.1.17), encoded by SA13_RS26045 or SA13_RS07705.
- 3-Oxotetradecanoyl-CoA + H+ + NADH <=> (S)-3-Hydroxytetradecanoyl-CoA + NAD+ in the cytosol. 3-hydroxyacyl-CoA dehydrogenase (3-oxotetradecanoyl-CoA) (EC 1.1.1.35), encoded by ((SA13_RS07705 or SA13_RS26045) and unknown gene) or (SA13_RS07705 or SA13_RS26045).
- (S)-3-Hydroxytetradecanoyl-CoA <=> H2O + trans-Tetradec-2-enoyl-CoA in the cytosol. 3-hydroxyacyl-CoA dehydratase (3-hydroxytetradecanoyl-CoA) (EC 4.2.1.17), encoded by SA13_RS07705 or SA13_RS26045.
- 3-oxopalmitoyl-CoA(4-) + H+ + NADH <=> (S)-3-Hydroxyhexadecanoyl-CoA + NAD+ in the cytosol. 3-hydroxyacyl-CoA dehydrogenase (3-oxohexadecanoyl-CoA) (EC 1.1.1.35), encoded by ((SA13_RS26045 or SA13_RS07705) and unknown gene) or (SA13_RS07705 or SA13_RS26045).
- (S)-3-Hydroxyhexadecanoyl-CoA <=> H2O + trans-Hexadec-2-enoyl-CoA in the cytosol. 3-hydroxyacyl-CoA dehydratase (3-hydroxyhexadecanoyl-CoA) (EC 4.2.1.17), encoded by SA13_RS26045 or SA13_RS07705.
- (3S)-3-Hydroxyadipyl-CoA + NAD+ => H+ + NADH + 3-Oxoadipyl-CoA in the cytosol. 3-hydroxyadipyl-CoA dehydrogenase (NADH) (EC 1.1.1.35), encoded by ((SA13_RS26045 or SA13_RS07705) and unknown gene) or (SA13_RS26045 or SA13_RS07705).
- Acetyl-ACP + H+ + Malonyl-[acyl-carrier protein] => acyl carrier protein + Acetoacetyl-ACP + CO2 in the cytosol. beta-ketoacyl-ACP synthase (EC 2.3.1.41), encoded by (SA13_RS22930 and SA13_RS22910) or SA13_RS07655.
- Acetoacetyl-ACP + H+ + NADPH <=> (3R)-3-Hydroxyacyl-[acyl-carrier protein] + NADP+ in the cytosol. 3-oxoacyl-[acyl-carrier-protein] reductase (n-C4:0) (EC 1.1.1.100), encoded by SA13_RS22920.
- (3R)-3-Hydroxyacyl-[acyl-carrier protein] => But-2-enoyl-[acyl-carrier protein] + H2O in the cytosol. 3-hydroxyacyl-[acyl-carrier-protein] dehydratase (n-C4:0) (EC 4.2.1.59), no gene assigned.
- But-2-enoyl-[acyl-carrier protein] + H+ + NADH => Butyryl-ACP (n-C4:0ACP) + NAD+ in the cytosol. enoyl-[acyl-carrier-protein] reductase (NADH) (n-C4:0) (EC 1.3.1.9), encoded by SA13_RS20405.
- Butyryl-ACP (n-C4:0ACP) + H+ + Malonyl-[acyl-carrier protein] => 3-Oxohexanoyl-[acyl-carrier protein] + acyl carrier protein + CO2 in the cytosol. 3-oxoacyl-[acyl-carrier-protein] synthase (n-C6:0) (EC 2.3.1.41), encoded by (SA13_RS22930 and SA13_RS22910) or SA13_RS07655.
- 3-Oxohexanoyl-[acyl-carrier protein] + H+ + NADPH <=> (R)-3-Hydroxyhexanoyl-[acyl-carrier protein] + NADP+ in the cytosol. 3-oxoacyl-[acyl-carrier-protein] reductase (n-C6:0) (EC 1.1.1.100), encoded by SA13_RS22920.
- (R)-3-Hydroxyhexanoyl-[acyl-carrier protein] => H2O + trans-Hex-2-enoyl-[acyl-carrier protein] in the cytosol. 3-hydroxyacyl-[acyl-carrier-protein] dehydratase (n-C6:0) (EC 4.2.1.59), no gene assigned.
- H+ + NADH + trans-Hex-2-enoyl-[acyl-carrier protein] => Hexanoyl-ACP (n-C6:0ACP) + NAD+ in the cytosol. enoyl-[acyl-carrier-protein] reductase (NADH) (n-C6:0) (EC 1.3.1.9), encoded by SA13_RS20405.
- H+ + Hexanoyl-ACP (n-C6:0ACP) + Malonyl-[acyl-carrier protein] => 3-Oxooctanoyl-[acyl-carrier protein] + acyl carrier protein + CO2 in the cytosol. 3-oxoacyl-[acyl-carrier-protein] synthase (n-C8:0) (EC 2.3.1.41), encoded by (SA13_RS22930 and SA13_RS22910) or SA13_RS07655.
- 3-Oxooctanoyl-[acyl-carrier protein] + H+ + NADPH <=> (R)-3-Hydroxyoctanoyl-[acyl-carrier protein] + NADP+ in the cytosol. 3-oxoacyl-[acyl-carrier-protein] reductase (n-C8:0) (EC 1.1.1.100), encoded by SA13_RS22920.
- (R)-3-Hydroxyoctanoyl-[acyl-carrier protein] => H2O + trans-Oct-2-enoyl-[acyl-carrier protein] in the cytosol. 3-hydroxyacyl-[acyl-carrier-protein] dehydratase (n-C8:0) (EC 4.2.1.59), no gene assigned.
- H+ + NADH + trans-Oct-2-enoyl-[acyl-carrier protein] => NAD+ + Octanoyl-ACP (n-C8:0ACP) in the cytosol. enoyl-[acyl-carrier-protein] reductase (NADH) (n-C8:0) (EC 1.3.1.9), encoded by SA13_RS20405.
- H+ + Malonyl-[acyl-carrier protein] + Octanoyl-ACP (n-C8:0ACP) => 3-Oxodecanoyl-[acyl-carrier protein] + acyl carrier protein + CO2 in the cytosol. 3-oxoacyl-[acyl-carrier-protein] synthase (n-C10:0) (EC 2.3.1.41), encoded by (SA13_RS22930 and SA13_RS22910) or SA13_RS07655.
- 3-Oxodecanoyl-[acyl-carrier protein] + H+ + NADPH <=> (R)-3-Hydroxydecanoyl-[acyl-carrier protein] + NADP+ in the cytosol. 3-oxoacyl-[acyl-carrier-protein] reductase (n-C10:0) (EC 1.1.1.100), encoded by SA13_RS22920.
- (R)-3-Hydroxydecanoyl-[acyl-carrier protein] => H2O + trans-Dec-2-enoyl-[acyl-carrier protein] in the cytosol. 3-hydroxyacyl-[acyl-carrier-protein] dehydratase (n-C10:0) (EC 4.2.1.59), no gene assigned.
- H+ + NADH + trans-Dec-2-enoyl-[acyl-carrier protein] => Decanoyl-ACP (n-C10:0ACP) + NAD+ in the cytosol. enoyl-[acyl-carrier-protein] reductase (NADH) (n-C10:0) (EC 1.3.1.9), encoded by SA13_RS20405.
- Decanoyl-ACP (n-C10:0ACP) + H+ + Malonyl-[acyl-carrier protein] => 3-Oxododecanoyl-[acyl-carrier protein] + acyl carrier protein + CO2 in the cytosol. 3-oxoacyl-[acyl-carrier-protein] synthase (n-C12:0) (EC 2.3.1.41), encoded by (SA13_RS22910 and SA13_RS22930) or SA13_RS07655.
- 3-Oxododecanoyl-[acyl-carrier protein] + H+ + NADPH <=> (R)-3-Hydroxydodecanoyl-[acyl-carrier protein] + NADP+ in the cytosol. 3-oxoacyl-[acyl-carrier-protein] reductase (n-C12:0) (EC 1.1.1.100), encoded by SA13_RS22920.
- (R)-3-Hydroxydodecanoyl-[acyl-carrier protein] => H2O + trans-Dodec-2-enoyl-[acyl-carrier protein] in the cytosol. 3-hydroxyacyl-[acyl-carrier-protein] dehydratase (n-C12:0) (EC 4.2.1.59), no gene assigned.
- H+ + NADH + trans-Dodec-2-enoyl-[acyl-carrier protein] => Dodecanoyl-ACP (n-C12:0ACP) + NAD+ in the cytosol. enoyl-[acyl-carrier-protein] reductase (NADH) (n-C12:0) (EC 1.3.1.9), encoded by SA13_RS20405.
- Dodecanoyl-ACP (n-C12:0ACP) + H+ + Malonyl-[acyl-carrier protein] => 3-Oxotetradecanoyl-[acyl-carrier protein] + acyl carrier protein + CO2 in the cytosol. 3-oxoacyl-[acyl-carrier-protein] synthase (n-C14:0) (EC 2.3.1.41), encoded by (SA13_RS22910 and SA13_RS22930) or SA13_RS07655.
- 3-Oxotetradecanoyl-[acyl-carrier protein] + H+ + NADPH <=> (R)-3-Hydroxytetradecanoyl-[acyl-carrier protein] + NADP+ in the cytosol. 3-oxoacyl-[acyl-carrier-protein] reductase (n-C14:0) (EC 1.1.1.100), encoded by SA13_RS22920.
- (R)-3-Hydroxytetradecanoyl-[acyl-carrier protein] => H2O + trans-Tetradec-2-enoyl-[acyl-carrier protein] in the cytosol. 3-hydroxyacyl-[acyl-carrier-protein] dehydratase (n-C14:0) (EC 4.2.1.59), no gene assigned.
- H+ + NADH + trans-Tetradec-2-enoyl-[acyl-carrier protein] => Myristoyl-ACP (n-C14:0ACP) + NAD+ in the cytosol. enoyl-[acyl-carrier-protein] reductase (NADH) (n-C14:0) (EC 1.3.1.9), encoded by SA13_RS20405.
- H+ + Malonyl-[acyl-carrier protein] + Myristoyl-ACP (n-C14:0ACP) => 3-Oxohexadecanoyl-[acyl-carrier protein] + acyl carrier protein + CO2 in the cytosol. 3-oxoacyl-[acyl-carrier-protein] synthase (n-C16:0) (EC 2.3.1.41), encoded by (SA13_RS22910 and SA13_RS22930) or SA13_RS07655.
- 3-Oxohexadecanoyl-[acyl-carrier protein] + H+ + NADPH <=> R-3-hydroxypalmitoyl-[acyl-carrier protein] + NADP+ in the cytosol. 3-oxoacyl-[acyl-carrier-protein] reductase (n-C16:0) (EC 1.1.1.100), encoded by SA13_RS22920.
- R-3-hydroxypalmitoyl-[acyl-carrier protein] => H2O + trans-Hexadec-2-enoyl-[acyl-carrier protein] in the cytosol. 3-hydroxyacyl-[acyl-carrier-protein] dehydratase (n-C16:0) (EC 4.2.1.59), no gene assigned.
- H+ + NADH + trans-Hexadec-2-enoyl-[acyl-carrier protein] => NAD+ + Palmitoyl-ACP (n-C16:0ACP) in the cytosol. enoyl-[acyl-carrier-protein] reductase (NADH) (n-C16:0) (EC 1.3.1.9), encoded by SA13_RS20405.
- H+ + Malonyl-[acyl-carrier protein] + Palmitoyl-ACP (n-C16:0ACP) => 3-Oxooctadecanoyl-[acyl-carrier protein] + acyl carrier protein + CO2 in the cytosol. 3-oxoacyl-[acyl-carrier-protein] synthase (n-C18:0) (EC 2.3.1.41), encoded by SA13_RS22910 and SA13_RS22930.
- 3-Oxooctadecanoyl-[acyl-carrier protein] + H+ + NADPH <=> (R)-3-Hydroxyoctadecanoyl-[acyl-carrier protein] + NADP+ in the cytosol. 3-oxoacyl-[acyl-carrier-protein] reductase (n-C18:0) (EC 1.1.1.100), encoded by SA13_RS22920.
- (R)-3-Hydroxyoctadecanoyl-[acyl-carrier protein] => H2O + trans-octadec-2-enoyl-[acyl-carrier protein] in the cytosol. 3-hydroxyacyl-[acyl-carrier-protein] dehydratase (n-C18:0) (EC 4.2.1.59), no gene assigned.
- H+ + NADH + trans-octadec-2-enoyl-[acyl-carrier protein] => NAD+ + Octadecanoyl-ACP (n-C18:0ACP) in the cytosol. enoyl-[acyl-carrier-protein] reductase (NADH) (n-C18:0) (EC 1.3.1.9), encoded by SA13_RS20405.
- docosanoylcoa + H2O <=> CoA + Behenic acid + H+ in the cytosol. Palmitoyl Coenzyme A Hydrolase, encoded by SA13_RS23565 or WP_000425488.1.
- H2O + tetracosanoyl-CoA (n-C24:0CoA) <=> CoA + H+ + lignocerate in the cytosol. Palmitoyl Coenzyme A Hydrolase (EC 3.1.2.2), encoded by SA13_RS23565 or WP_000425488.1.
- H2O + nervonyl coenzyme A <=> CoA + H+ + nervonate in the cytosol. RE3237, encoded by WP_000425488.1 or SA13_RS23565.
- 11-cis-eicosenoyl-CoA + H2O <=> Eicosenoic acid + CoA + H+ in the cytosol. RE3238, encoded by SA13_RS23565 or WP_000425488.1.
- cis-13-docosenoyl-CoA + H2O <=> CoA + docosenoic acid (C22:1) + H+ in the cytosol. RE3239, encoded by WP_000425488.1 or SA13_RS23565.

Genes: SA13_RS22920, SA13_RS22930, SA13_RS22910, SA13_RS07655, SA13_RS20405, SA13_RS26045, SA13_RS07705, SA13_RS16870, WP_001532413.1, SA13_RS23565, WP_000425488.1

Subsystem: Fatty acid synthesis